Gut microbiome atlas model msp_0374: Vitamin B6 metabolism
Organism: Gemmiger formicilis (metagenomic species pangenome msp_0374)
6 reactions.
The model file names no subsystems; reactions are grouped by the subsystem or pathway that their identifiers have in BiGG, VMH, KEGG or MetaCyc, so a group may be only a fragment of its pathway.

- ATP + Pyridoxal => ADP + Pyridoxal phosphate in the cytosol. ATP:pyridoxal 5'-phosphotransferase (EC 2.7.1.35), no gene assigned.
- ATP + Pyridoxol => ADP + Pyridoxine phosphate in the cytosol. ATP:pyridoxal 5'-phosphotransferase (EC 2.7.1.35), no gene assigned.
- ATP + PM => ADP + Pyridoxamine phosphate in the cytosol. ATP:pyridoxal 5'-phosphotransferase (EC 2.7.1.35), no gene assigned.
- NAD + 4-Phosphoerythronate <=> NADH + H+ + 2-Oxo-3-hydroxy-4-phosphobutanoate in the cytosol. 4-phospho-D-erythronate:NAD+ 2-oxidoreductase (EC 1.1.1.290), no gene assigned.
- 2-Oxoglutarate + 4-(Phosphonooxy)-threonine <=> L-Glutamate + 2-Oxo-3-hydroxy-4-phosphobutanoate in the cytosol. O-Phospho-4-hydroxy-L-threonine:2-oxoglutarate aminotransferase (EC 2.6.1.52), no gene assigned.
- H2O + 4-(Phosphonooxy)-threonine => Phosphate + H+ + 4-Hydroxy-L-threonine in the cytosol. O-Phospho-4-hydroxy-L-threonine phospho-lyase (adding water) (EC 4.2.3.1), no gene assigned.